halo_metacyc_kegg (Halo-GEM): adenosine nucleotides degradation II
Organism: an organism that the file does not name
5 reactions and 7 genes.

1. 5'-AMP nucleotidase;AMP 5'-nucleotidase;AMP phosphohydrolase;AMP phosphatase, EC 3.1.3.5
   AMP + H2O -> adenosine + phosphate  (system)
   Genes: TD01GL000254

2. adenosine deaminase, EC 3.5.4.4
   adenosine + H+ + H2O -> ammonium + inosine  (system)
   Genes: TD01GL001707

3. inosine phosphorylase, EC 2.4.2.1
   inosine + phosphate <-> hypoxanthine + alpha-D-ribose-1-phosphate  (system)
   Genes: TD01GL000923
   Evidence: PMID 11337031

4. hypoxanthine dehydrogenase;hypoxanthine hydroxylase, EC 1.17.1.4
   hypoxanthine + NAD+ + H2O -> NADH + H+ + xanthine  (system)
   Genes: TD01GL000347 or TD01GL001711 or TD01GL001712 or TD01GL000348

5. xanthine dehydrogenase;xanthine:NAD+ oxidoreductase, EC 1.17.1.4
   NAD+ + H2O + xanthine <-> NADH + H+ + urate  (system)
   Genes: TD01GL000347 or TD01GL001711 or TD01GL001712 or TD01GL000348

Genes: TD01GL000923, TD01GL001707, TD01GL000254, TD01GL000347, TD01GL001711, TD01GL001712, TD01GL000348